Glycine, serine, alanine, and threonine metabolism in Prevotella timonensis CRIS 5C B1
Subsystem of AGORA2 Prevotella timonensis CRIS 5C B1, a genome-scale metabolic model of Prevotella timonensis CRIS 5C B1, version 2.01. It holds 13 reactions and 17 genes.
Reactions are grouped by the subsystem they have in other AGORA2 strains.

reaction | equation | compartment | EC | gene rule | PMID
ASPKi: aspartate kinase, irreversible | L-aspartate + ATP → 4-Phospho-L-aspartate + ADP | cytoplasm | - | 679189.3.1907.peg or 679189.3.624.peg | -
ASAD: aspartate-semialdehyde dehydrogenase | L-Aspartate 4-semialdehyde + Nicotinamide adenine dinucleotide phosphate + hydrogenphosphate ⇌ 4-Phospho-L-aspartate + proton + Nicotinamide adenine dinucleotide phosphate - reduced | cytoplasm | 1.2.1.11 | 679189.3.1466_2.peg | -
GHMT2r: Glycine Hydroxymethyltransferase, Reversible | L-serine + 5,6,7,8-Tetrahydrofolate ⇌ Glycine + Water + 5,10-Methylenetetrahydrofolate | cytoplasm | 2.1.2.1 | 679189.3.125.peg | -
GCCa: glycine-cleavage complex | Glycine + proton + Lipoylprotein → S-Aminomethyldihydrolipoylprotein + Carbon dioxide | cytoplasm | 1.4.4.2 | g.2933.peg.1144 or g.2933.peg.1048 | -
GCCb: glycine cleavage complex | S-Aminomethyldihydrolipoylprotein + 5,6,7,8-Tetrahydrofolate → Dihydrolipolprotein + 5,10-Methylenetetrahydrofolate + Ammonium | cytoplasm | 2.1.2.10 | (g.2933.peg.1807 and g.2933.peg.1914) or g.2933.peg.1206 | -
GCCc: glycine-cleavage complex | Dihydrolipolprotein + Nicotinamide adenine dinucleotide → proton + Lipoylprotein + Nicotinamide adenine dinucleotide - reduced | cytoplasm | 1.8.1.4 | g.2933.peg.1663 or g.2933.peg.1914 or (g.2933.peg.1144 and g.2933.peg.1048 and g.2933.peg.1914) | -
GLYAT: glycine C-acetyltransferase | Acetyl-CoA + Glycine ⇌ L-2-amino-3-oxobutanoic acid + Coenzyme A | cytoplasm | 2.3.1.29 | 679189.3.1670_4.peg or 679189.3.885_5.peg | -
AOBUTDs: L-2-amino-3-oxobutanoate decarboxylation (spontaneous) | L-2-amino-3-oxobutanoic acid + proton → ammonioacetone + Carbon dioxide | cytoplasm | 1.1.1.381 | - | -
HSDx: homoserine dehydrogenase (NADH) | L-homoserine + Nicotinamide adenine dinucleotide ⇌ L-Aspartate 4-semialdehyde + proton + Nicotinamide adenine dinucleotide - reduced | cytoplasm | 1.1.1.3 | 679189.3.624_1.peg | -
HSDy: homoserine dehydrogenase (NADPH) | L-homoserine + Nicotinamide adenine dinucleotide phosphate ⇌ L-Aspartate 4-semialdehyde + proton + Nicotinamide adenine dinucleotide phosphate - reduced | cytoplasm | 1.1.1.3 | 679189.3.624.peg | -
PGCDr: 3-Phospho-D-glycerateNAD+ 2-oxidoreductase | 3-Phospho-D-glycerate + Nicotinamide adenine dinucleotide ⇌ 3-phosphonatooxypyruvate(3-) + proton + Nicotinamide adenine dinucleotide - reduced | cytoplasm | 1.1.1.95 | 679189.3.2048.peg or 679189.3.634.peg | -
PSERT: Phosphoserine Transaminase | 3-phosphonatooxypyruvate(3-) + L-glutamate → 2-Oxoglutarate + O-Phospho-L-serine | cytoplasm | 2.6.1.52 | 679189.3.2047_2.peg | -
THRD: L-threonine dehydrogenase | Nicotinamide adenine dinucleotide + L-threonine → L-2-amino-3-oxobutanoic acid + proton + Nicotinamide adenine dinucleotide - reduced | cytoplasm | 1.1.1.103 | 679189.3.1671.peg | -